One subsystem of mbry_add_bio_from_modelseed (xinlia/BuildGEM), a genome-scale metabolic model of Methylocystis bryophila: 8 reactions.
The model file names no subsystems; reactions are grouped by the subsystem or pathway that their identifiers have in BiGG, VMH, KEGG or MetaCyc, so a group may be only a fragment of its pathway.

1. S-adenosyl-L-methionine:3-polyprenylcatechol 1-O-methyltransferase, EC 2.1.1.-, 2.1.1.222
   S-Adenosyl-L-methionine + 3-Polyprenylcatechol => S-Adenosyl-homocysteine + 2-Polyprenyl-6-methoxyphenol + H+  (cytosol)

2. Polyisopentenylpyrolinate:4-hydroxybenzoate nonaprenyltransferase, EC 2.5.1.-, 2.5.1.39
   4-Hydroxybenzoate + Polyprenyl diphosphate => 4-Hydroxy-3-polyprenylbenzoate + PPi + H+  (cytosol)

3. S-adenosyl-L-methione:demethylmenaquinol methyltransferase, EC 2.1.1.163
   Demethylmenaquinol + S-Adenosyl-L-methionine => Menaquinol + S-Adenosyl-homocysteine + H+  (cytosol)

4. S-adenosyl-L-methionine:2-methoxy-6-all-trans-polyprenyl-1,4-benzoquinol 5-C-methyltransferase, EC 2.1.1.201
   2-Methoxy-6-all-trans-polyprenyl-1,4-benzoquinol + S-Adenosyl-L-methionine => 6-Methoxy-3-methyl-2-all-trans-polyprenyl-1,4-benzoquinol + S-Adenosyl-homocysteine + H+  (cytosol)

5. NADH:menaquinone oxidoreductase, EC 1.6.5.2
   mql7 + NADH + H+ => NAD + Menaquinol  (cytosol)

6. NADH:phylloquinone oxidoreductase, EC 1.6.5.2
   Vitamin K1 + AH2 => A + Phytonadiol  (cytosol)

7. L-Tyrosine:2-oxoglutarate aminotransferase, EC 2.6.1.1, 2.6.1.5, 2.6.1.57
   2-Oxoglutarate + L-Tyrosine <=> L-Glutamate + p-hydroxyphenylpyruvate  (cytosol)

8. 4-Hydroxyphenylpyruvate:oxygen oxidoreductase (hydroxylating,decarboxylating), EC 1.13.11.27
   O2 + p-hydroxyphenylpyruvate => Homogentisate + CO2  (cytosol)

Subsystem: Ubiquinone and other terpenoid-quinone biosynthesis